Fatty acid biosynthesis in Ligilactobacillus agilis
Subsystem of Lactobacillus agilis strain UMNLA3 (Tjmoutinho/Lactobacillus), a genome-scale metabolic model of Ligilactobacillus agilis. It holds 18 reactions and 5 genes.
The model file names no subsystems; reactions are grouped by the subsystem or pathway that their identifiers have in BiGG, VMH, KEGG or MetaCyc, so a group may be only a fragment of its pathway.

- NADH + 2 H+ + (2E)-Dodecenoyl-[acp] => NAD + Dodecanoyl-ACP in the cytosol. Dodecanoyl-[acyl-carrier protein]:malonyl-CoA C-acyltransferase(decarboxylating, oxoacyl- and enoyl-reducing) (EC 1.3.1.9, 2.3.1.86), encoded by 1601_._17_._peg_._2212.
- Dodecanoyl-ACP + Malonyl-acyl-carrierprotein- => CO2 + 3-oxotetradecanoyl-acp + ACP in the cytosol. dodecanoyl-[acyl-carrier-protein]:malonyl-[acyl-carrier-protein] C-acyltransferase (decarboxylating) (EC 2.3.1.179, 2.3.1.180, 2.3.1.41), encoded by (1601_._17_._peg_._2179 or 1601_._17_._peg_._2202) and 1601_._17_._peg_._2206.
- CoA + H+ + hexadecanoyl-acp <=> Palmitoyl-CoA + ACP in the cytosol. [Acyl-carrier-protein] acetyltransferase, encoded by 1601_._17_._peg_._2204.
- H+ + Malonyl-CoA + ACP <=> CoA + Malonyl-acyl-carrierprotein- in the cytosol. Malonyl-CoA:[acyl-carrier-protein] S-malonyltransferase (EC 2.3.1.39, 2.3.1.85, 2.3.1.86), encoded by 1601_._17_._peg_._2204.
- Butyryl-ACP + Malonyl-acyl-carrierprotein- => CO2 + 3-Oxohexanoyl-[acp] + ACP in the cytosol. butyryl-[acyl-carrier protein]:malonyl-[acyl-carrier-protein] C-acyltransferase (decarboxylating) (EC 2.3.1.179, 2.3.1.180, 2.3.1.41), encoded by (1601_._17_._peg_._2179 or 1601_._17_._peg_._2202) and 1601_._17_._peg_._2206.
- Acetyl-CoA + ACP <=> CoA + Acetyl-ACP in the cytosol. acetyl-CoA:[acyl-carrier-protein] S-acetyltransferase (EC 2.3.1.179, 2.3.1.180, 2.3.1.38), encoded by (1601_._17_._peg_._2179 or 1601_._17_._peg_._2202) and 1601_._17_._peg_._2206.
- Malonyl-acyl-carrierprotein- + Acetyl-ACP => CO2 + Acetoacetyl-ACP + ACP in the cytosol. Acyl-[acyl-carrier-protein]:malonyl-[acyl-carrier-protein] C-acyltransferase (decarboxylating) (EC 2.3.1.179, 2.3.1.180, 2.3.1.41), encoded by (1601_._17_._peg_._2179 or 1601_._17_._peg_._2202) and 1601_._17_._peg_._2206.
- H+ + Hexanoyl-ACP + Malonyl-acyl-carrierprotein- => CO2 + 3-oxooctanoyl-acp + ACP in the cytosol. hexanoyl-[acyl-carrier protein]:malonyl-[acyl-carrier-protein] C-acyltransferase (decarboxylating) (EC 2.3.1.179, 2.3.1.180, 2.3.1.41), encoded by (1601_._17_._peg_._2179 or 1601_._17_._peg_._2202) and 1601_._17_._peg_._2206.
- Decanoyl-ACP + Malonyl-acyl-carrierprotein- => CO2 + 3-oxododecanoyl-acp + ACP in the cytosol. Decanoyl-[acyl-carrier protein]:malonyl-[acyl-carrier-protein] C-acyltransferase (decarboxylating) (EC 2.3.1.179, 2.3.1.180, 2.3.1.41), encoded by (1601_._17_._peg_._2179 or 1601_._17_._peg_._2202) and 1601_._17_._peg_._2206.
- Myristoyl-ACP + Malonyl-acyl-carrierprotein- => CO2 + 3-oxohexadecanoyl-acp + ACP in the cytosol. Tetradecanoyl-[acyl-carrier protein]:malonyl-[acyl-carrier-protein] C-acyltransferase (decarboxylating) (EC 2.3.1.179, 2.3.1.180, 2.3.1.41), encoded by (1601_._17_._peg_._2179 or 1601_._17_._peg_._2202) and 1601_._17_._peg_._2206.
- Octanoyl-ACP + Malonyl-acyl-carrierprotein- => CO2 + 3-oxodecanoyl-acp + ACP in the cytosol. Octanoyl-[acyl-carrier protein]:malonyl-[acyl-carrier-protein] C-acyltransferase (decarboxylating) (EC 2.3.1.179, 2.3.1.180, 2.3.1.41), encoded by (1601_._17_._peg_._2179 or 1601_._17_._peg_._2202) and 1601_._17_._peg_._2206.
- NADH + 2 H+ + (2E)-Decenoyl-[acp] => NAD + Decanoyl-ACP in the cytosol. Decanoyl-[acyl-carrier protein]:malonyl-CoA C-acyltransferase(decarboxylating, oxoacyl- and enoyl-reducing) (EC 1.3.1.9, 2.3.1.86), encoded by 1601_._17_._peg_._2212.
- NADH + 2 H+ + But-2-enoyl-[acyl-carrier protein] => NAD + Butyryl-ACP in the cytosol. Butyryl-[acyl-carrier protein]:malonyl-CoA C-acyltransferase(decarboxylating, oxoacyl- and enoyl-reducing) (EC 1.3.1.9, 2.3.1.86), encoded by 1601_._17_._peg_._2212.
- NADH + H+ + (2E)-Octadecenoyl-[acp] <=> NAD + Stearoyl-[acyl-carrier protein] in the cytosol. rxn07579 (EC 1.3.1.-, 1.3.1.9), encoded by 1601_._17_._peg_._2212.
- NADH + H+ + (2E)-Octenoyl-[acp] => NAD + Octanoyl-ACP in the cytosol. Octanoyl-[acyl-carrier protein]:malonyl-CoA C-acyltransferase(decarboxylating, oxoacyl- and enoyl-reducing) (EC 1.3.1.9, 2.3.1.86), encoded by 1601_._17_._peg_._2212.
- NADH + H+ + (2E)-Hexadecenoyl-[acp] => NAD + hexadecanoyl-acp in the cytosol. Hexadecanoyl-[acyl-carrier protein]:malonyl-CoA C-acyltransferase(decarboxylating, oxoacyl- and enoyl-reducing) (EC 1.3.1.9, 2.3.1.86), encoded by 1601_._17_._peg_._2212.
- NADH + 2 H+ + (2E)-Tetradecenoyl-[acp] => NAD + Myristoyl-ACP in the cytosol. Tetradecanoyl-[acyl-carrier protein]:malonyl-CoA C-acyltransferase(decarboxylating, oxoacyl- and enoyl-reducing) (EC 1.3.1.9, 2.3.1.86), encoded by 1601_._17_._peg_._2212.
- NADH + H+ + (2E)-Hexenoyl-[acp] => NAD + Hexanoyl-ACP in the cytosol. Hexanoyl-[acyl-carrier protein]:malonyl-CoA C-acyltransferase(decarboxylating, oxoacyl- and enoyl-reducing) (EC 1.3.1.9, 2.3.1.86), encoded by 1601_._17_._peg_._2212.